AGORA2 Acinetobacter baumannii AB 1582 8: Inositol phosphate metabolism
Organism: Acinetobacter baumannii AB 1582 8
3 reactions and 1 gene.

1. Myo-Inositol 1-Phosphatase, EC 3.1.3.25
   H2O + 1D-myo-inositol 1-phosphate(2-) -> myo-inositol + phosphate  (cytosol)
   Genes: B741_RS0116820
   Rhea 27673; KEGG R01185; MetaNetX MNXR101570

2. Myo-Inositol 3-Phosphatase, EC 3.1.3.25
   H2O + 1D-myo-inositol 3-phosphate(2-) -> myo-inositol + phosphate  (cytosol)
   Genes: B741_RS0116820
   Rhea 30742; KEGG R01187; MetaNetX MNXR101574

3. Myo-Inositol 4-Phosphatase, EC 3.1.3.25
   H2O + 1D-myo-inositol 4-phosphate(2-) -> myo-inositol + phosphate  (cytosol)
   Genes: B741_RS0116820
   Rhea 30738; KEGG R01186; MetaNetX MNXR101579